# Galactose metabolism - Shewanella sp. H8
KEGG pathway sheh00052
Organism: Shewanella sp. H8 (Prokaryotes > Bacteria > other Gammaproteobacteria > Shewanella)
Projected from a reference pathway through KEGG orthologs, so not all of it need apply to this organism.
Class: Metabolism > Carbohydrate metabolism

[Galactose degradation, Leloir pathway, galactose => alpha-D-glucose-1P (module M00632, partly present)]
Step 1: D-Galactose <=> alpha-D-Galactose (R10619, EC 5.1.3.3). Catalysed by aldose 1-epimerase: ABIS04_17615.
Step 2: alpha-D-Galactose => alpha-D-Galactose 1-phosphate. ATP + alpha-D-Galactose <=> ADP + alpha-D-Galactose 1-phosphate (R01092, EC 2.7.1.6). Catalysed by galactokinase: galK (ABIS04_17610).
Step 3: alpha-D-Galactose 1-phosphate + UDP-glucose <=> UDP-alpha-D-galactose + D-Glucose 1-phosphate. Reaction R00955. No gene is listed for this step.
Step 4: UDP-alpha-D-galactose <=> UDP-glucose. UDP-glucose <=> UDP-alpha-D-galactose (R00291, EC 5.1.3.2). Catalysed by UDP-glucose 4-epimerase: galE (ABIS04_12455).

[Further reactions]
D-Tagatose 1,6-bisphosphate <=> Glycerone phosphate + D-Glyceraldehyde 3-phosphate (R01069, EC 4.1.2.40). Catalysed by D-tagatose-1,6-bisphosphate aldolase subunit GatZ/KbaZ: ABIS04_03620.
Sucrose => D-Glucose + D-Fructose. Sucrose + H2O <=> D-Fructose + D-Glucose (R00801, EC 3.2.1.20). Catalysed by alpha-glucosidase: ABIS04_08350, ABIS04_08430.
D-Glucose 1-phosphate <=> UDP-glucose. UTP + D-Glucose 1-phosphate <=> Diphosphate + UDP-glucose (R00289, EC 2.7.7.9). Catalysed by UTP--glucose-1-phosphate uridylyltransferase: galU (ABIS04_05365), galU (ABIS04_12135).
D-Glucose 1-phosphate <=> alpha-D-Glucose 6-phosphate (R00959, EC 5.4.2.2). Catalysed by phosphoglucomutase: pgm (ABIS04_09915).
D-Galactosamine 6-phosphate => D-Tagatose 6-phosphate. D-Galactosamine 6-phosphate + H2O <=> D-Tagatose 6-phosphate + Ammonia (R08365, EC 3.5.99.-). Catalysed by D-galactosamine 6-phosphate deaminase/isomerase: ABIS04_03625.
